Purine metabolism in an organism or community that the file does not name
Subsystem of ZS_bin_9_pep (JianfengLiu1/Biohydrogen_GEMs_iMeta), a genome-scale metabolic model of an organism or community that the file does not name. It holds 7 reactions and 5 genes.
The model file names no subsystems; reactions are grouped by the subsystem or pathway that their identifiers have in BiGG, VMH, KEGG or MetaCyc, so a group may be only a fragment of its pathway.

1. AP3S
   ADP + ATP + 4 H+ → P1,P3-Bis(5-adenosyl) triphosphate + Diphosphate  (cytosol)
   Genes: ZS_bin_9_GM000353

2. TPHAP
   H2O + P1,P3-Bis(5-adenosyl) triphosphate → ADP + AMP + 5 H+  (cytosol)

3. Deoxyadenosine kinase, EC 2.7.1.145, 2.7.1.74, 2.7.1.76
   ATP + Deoxyadenosine → ADP + DAMP + H+  (cytosol)
   Genes: ZS_bin_9_GM000536

4. Deoxyguanosine kinase, EC 2.7.1.113, 2.7.1.145, 2.7.1.74
   ATP + Deoxyguanosine → ADP + DGMP + H+  (cytosol)
   Genes: ZS_bin_9_GM000972

5. GDPDPKE
   ATP + GTP + 6 H+ → AMP + PppGpp  (cytosol)
   Genes: ZS_bin_9_GM001419

6. PPGPPDPE
   H2O + PppGpp → GTP + 7 H+ + Diphosphate  (cytosol)
   Genes: ZS_bin_9_GM001419

7. Nucleoside diphosphate kinase  ATPIDP, EC 2.7.4.6
   ATP + IDP ⇌ ADP + ITP  (cytosol)
   Genes: ZS_bin_9_GM000625

Genes: ZS_bin_9_GM000353, ZS_bin_9_GM000536, ZS_bin_9_GM000972, ZS_bin_9_GM001419, ZS_bin_9_GM000625